# Pyruvate metabolism - Enterobacter hormaechei NCTC 9394
KEGG pathway eclo00620
Organism: Enterobacter hormaechei NCTC 9394 (Prokaryotes > Bacteria > Enterobacteria > Enterobacter)
The steps and any description are KEGG's general ones. This genome's genes are matched to them by orthology.
Class: Metabolism > Carbohydrate metabolism

Pyruvate oxidation, pyruvate => acetyl-CoA (module M00307, complete in this genome):
1. Pyruvate + Thiamin diphosphate => 2-(alpha-Hydroxyethyl)thiamine diphosphate. Pyruvate + Thiamin diphosphate <=> 2-(alpha-Hydroxyethyl)thiamine diphosphate + CO2 (R00014, EC 1.2.4.1). Catalysed by pyruvate dehydrogenase E1 component: ENC_46270.
2. 2-(alpha-Hydroxyethyl)thiamine diphosphate + Enzyme N6-(lipoyl)lysine <=> [Dihydrolipoyllysine-residue acetyltransferase] S-acetyldihydrolipoyllysine + Thiamin diphosphate (R03270, EC 1.2.4.1). Catalysed by pyruvate dehydrogenase E1 component: ENC_46270.
3. [Dihydrolipoyllysine-residue acetyltransferase] S-acetyldihydrolipoyllysine <=> Acetyl-CoA + Enzyme N6-(dihydrolipoyl)lysine. Acetyl-CoA + Enzyme N6-(dihydrolipoyl)lysine <=> CoA + [Dihydrolipoyllysine-residue acetyltransferase] S-acetyldihydrolipoyllysine (R02569, EC 2.3.1.12). Catalysed by pyruvate dehydrogenase E2 component (dihydrolipoyllysine-residue acetyltransferase): ENC_46280.
  Alternative to steps 1-3: Pyruvate => Acetyl-CoA. Pyruvate + CoA + NAD+ <=> Acetyl-CoA + CO2 + NADH + H+ (R00209, EC 1.2.1.104). Catalysed by pyruvate dehydrogenase E1 component: ENC_46270; dihydrolipoyl dehydrogenase: ENC_46290; pyruvate dehydrogenase E2 component (dihydrolipoyllysine-residue acetyltransferase): ENC_46280.
4. Enzyme N6-(dihydrolipoyl)lysine <=> Enzyme N6-(lipoyl)lysine. Enzyme N6-(dihydrolipoyl)lysine + NAD+ <=> Enzyme N6-(lipoyl)lysine + NADH + H+ (R07618, EC 1.8.1.4). Catalysed by dihydrolipoyl dehydrogenase: ENC_46290.

Phosphate acetyltransferase-acetate kinase pathway, acetyl-CoA => acetate (module M00579, complete in this genome):
1. Acetyl-CoA <=> Acetyl phosphate. Acetyl-CoA + Orthophosphate <=> CoA + Acetyl phosphate (R00230, EC 2.3.1.8). Catalysed by phosphate acetyltransferase: ENC_39140.
2. Acetyl phosphate <=> Acetate. ATP + Acetate <=> ADP + Acetyl phosphate (R00315, EC 2.7.2.1). Catalysed by acetate kinase: ENC_39150.

CAM (Crassulacean acid metabolism), dark (module M00168, complete in this genome):
1. Phosphoenolpyruvate + CO2 => Oxaloacetate. Orthophosphate + Oxaloacetate <=> H2O + Phosphoenolpyruvate + CO2 (R00345, EC 4.1.1.31). Catalysed by phosphoenolpyruvate carboxylase: ENC_01070.
2. Oxaloacetate <=> (S)-Malate. (S)-Malate + NAD+ <=> Oxaloacetate + NADH + H+ (R00342, EC 1.1.1.37). Catalysed by malate dehydrogenase: ENC_34800.

Further reactions:
  (S)-Malate <=> Pyruvate + CO2. (S)-Malate + NADP+ <=> Pyruvate + CO2 + NADPH + H+ (R00216, EC 1.1.1.40). Catalysed by malate dehydrogenase (oxaloacetate-decarboxylating)(NADP+): ENC_38220.
  Phosphoenolpyruvate => Pyruvate. ATP + Pyruvate <=> ADP + Phosphoenolpyruvate (R00200, EC 2.7.1.40). Catalysed by pyruvate kinase: ENC_06410, ENC_13620.
  Acetyl phosphate => Acetate. Acetyl phosphate + H2O <=> Acetate + Orthophosphate (R00317, EC 3.6.1.7). Catalysed by acylphosphatase: ENC_16590.
  Acetyl-CoA + Formate <=> Pyruvate. Acetyl-CoA + Formate <=> CoA + Pyruvate (R00212, EC 2.3.1.54). Catalysed by formate C-acetyltransferase: ENC_17810, ENC_33650.
  Acetate <=> Acetyl adenylate. ATP + Acetate <=> Diphosphate + Acetyl adenylate (R00316, EC 6.2.1.1). Catalysed by acetyl-CoA synthetase: ENC_05050.
  Acetyl adenylate <=> Acetyl-CoA. Acetyl adenylate + CoA <=> AMP + Acetyl-CoA (R00236, EC 6.2.1.1). Catalysed by acetyl-CoA synthetase: ENC_05050.
  Acetyl-CoA => Acetoacetyl-CoA. 2 Acetyl-CoA <=> CoA + Acetoacetyl-CoA (R00238, EC 2.3.1.9). Catalysed by acetyl-CoA C-acetyltransferase: ENC_30930.
  Acetyl-CoA => (S)-Malate. (S)-Malate + CoA <=> Acetyl-CoA + H2O + Glyoxylate (R00472, EC 2.3.3.9). Catalysed by malate synthase: ENC_04440.
  (S)-Malate <=> Pyruvate. (S)-Malate + NAD+ <=> Pyruvate + CO2 + NADH + H+ (R00214, EC 1.1.1.38). Catalysed by malate dehydrogenase (oxaloacetate-decarboxylating): ENC_09940.
  Acetyl-CoA => Malonyl-CoA. ATP + Acetyl-CoA + HCO3- <=> ADP + Orthophosphate + Malonyl-CoA (R00742, EC 6.4.1.2). Catalysed by acetyl-CoA carboxylase, biotin carboxylase subunit: ENC_35050; acetyl-CoA carboxylase carboxyl transferase subunit alpha: ENC_47080; acetyl-CoA carboxylase carboxyl transferase subunit beta: ENC_38910; acetyl-CoA carboxylase biotin carboxyl carrier protein: ENC_35030.
  Acetyl-CoA => alpha-Isopropylmalate. alpha-Isopropylmalate + CoA <=> Acetyl-CoA + 3-Methyl-2-oxobutanoic acid + H2O (R01213, EC 2.3.3.13). Catalysed by 2-isopropylmalate synthase: ENC_29340.
  Pyruvate <=> (R)-Lactate. (R)-Lactate + Quinone <=> Pyruvate + Hydroquinone (R11591, EC 1.1.5.12). Catalysed by D-lactate dehydrogenase (quinone): ENC_40340.
  (R)-Lactate <=> Pyruvate. (R)-Lactate + NAD+ <=> Pyruvate + NADH + H+ (R00704, EC 1.1.1.28). Catalysed by D-lactate dehydrogenase (quinone): ENC_40340.
  Oxaloacetate <=> Phosphoenolpyruvate. ATP + Oxaloacetate <=> ADP + Phosphoenolpyruvate + CO2 (R00341, EC 4.1.1.49). Catalysed by phosphoenolpyruvate carboxykinase (ATP): ENC_26030.
  Phosphoenolpyruvate => Pyruvate. Nucleoside triphosphate + Pyruvate <=> NDP + Phosphoenolpyruvate (R02320, EC 2.7.1.40). Catalysed by pyruvate kinase: ENC_06410, ENC_13620.
  (S)-Malate <=> Fumarate. (S)-Malate <=> Fumarate + H2O (R01082, EC 4.2.1.2). Catalysed by fumarate hydratase D: ENC_13540; fumarate hydratase, class I: ENC_12840, ENC_41940; fumarate hydratase, class II: ENC_12830; fumarate hydratase E: ENC_31630.
  Fumarate => Succinate. Quinone + Succinate <=> Hydroquinone + Fumarate (R02164, EC 1.3.5.1). Catalysed by succinate dehydrogenase flavoprotein subunit: ENC_42570; succinate dehydrogenase iron-sulfur subunit: ENC_42560; succinate dehydrogenase subunit C: ENC_42550.
  (S)-Malate <=> Oxaloacetate. (S)-Malate + FAD <=> Oxaloacetate + FADH2 (R01257, EC 1.1.5.4). Catalysed by malate dehydrogenase (quinone): ENC_39760.
  (S)-Lactate => Pyruvate. (S)-Lactate + 2 Ferricytochrome c <=> Pyruvate + 2 Ferrocytochrome c + 2 H+ (R00196, EC 1.1.2.3). Catalysed by L-lactate dehydrogenase (cytochrome): ENC_47740.
  Ethanol <=> Acetaldehyde. Ethanol + NADP+ <=> Acetaldehyde + NADPH + H+ (R00746, EC 1.1.1.2). Catalysed by alcohol/geraniol dehydrogenase (NADP+): ENC_34550.
  Acetaldehyde <=> Acetyl-CoA. Acetaldehyde + CoA + NAD+ <=> Acetyl-CoA + NADH + H+ (R00228, EC 1.2.1.10). Catalysed by acetaldehyde dehydrogenase / alcohol dehydrogenase: ENC_07970.
  Ethanol <=> Acetaldehyde. Ethanol + NAD+ <=> Acetaldehyde + NADH + H+ (R00754, EC 1.1.1.1). Catalysed by S-(hydroxymethyl)glutathione dehydrogenase / alcohol dehydrogenase: ENC_11200; acetaldehyde dehydrogenase / alcohol dehydrogenase: ENC_07970; alcohol dehydrogenase: ENC_00580.
  (R)-S-Lactoylglutathione => (R)-Lactate. (R)-S-Lactoylglutathione + H2O <=> Glutathione + (R)-Lactate (R01736, EC 3.1.2.6). Catalysed by hydroxyacylglutathione hydrolase: ENC_17550, ENC_24820.
  (R)-Lactaldehyde <=> Methylglyoxal. (R)-Lactaldehyde + NAD+ <=> Methylglyoxal + NADH + H+ (R02527, EC 1.1.1.79). Catalysed by glyoxylate/hydroxypyruvate reductase: ENC_16040.
  Methylglyoxal => Pyruvate. Methylglyoxal + NAD+ + H2O <=> Pyruvate + NADH + H+ (R00203, EC 1.2.1.22). Catalysed by lactaldehyde dehydrogenase / glycolaldehyde dehydrogenase: ENC_11350.
  (S)-Lactaldehyde => (S)-Lactate. (S)-Lactaldehyde + NAD+ + H2O <=> (S)-Lactate + NADH + H+ (R01446, EC 1.2.1.22). Catalysed by lactaldehyde dehydrogenase / glycolaldehyde dehydrogenase: ENC_11350.
  (R)-S-Lactoylglutathione <=> Methylglyoxal. (R)-S-Lactoylglutathione <=> Glutathione + Methylglyoxal (R02530, EC 4.4.1.5). Catalysed by lactoylglutathione lyase: ENC_13250, ENC_44330.

Other genes on the map:
  ENC_01640: Lactate dehydrogenase and related dehydrogenases [K00090; EC 1.1.1.79, 1.1.1.81, 1.1.1.215]
  ENC_06980: 2-keto-4-pentenoate hydratase/2-oxohepta-3-ene-1,7-dioic acid hydratase (catechol pathway) [K29029; EC 5.3.2.2]

Modules complete in this genome:
  Phosphate acetyltransferase-acetate kinase pathway, acetyl-CoA => acetate (M00579)
  CAM (Crassulacean acid metabolism), dark (M00168)
  Pyruvate oxidation, pyruvate => acetyl-CoA (M00307)
